Tryptophan metabolism - Enterobacter sp. SGAir0187
KEGG pathway lni00380
Organism: Enterobacter sp. SGAir0187 (Prokaryotes > Bacteria > Enterobacteria > Enterobacter)
Genes are placed on KEGG's reference pathway by orthology. The organism may not use every step.
Class: Metabolism > Amino acid metabolism

## Reactions
* 3-Hydroxyanthranilate => Cinnavalininate. 2 3-Hydroxyanthranilate + 4 Oxygen <=> Cinnavalininate + 2 Superoxide + 2 Hydrogen peroxide + 2 H+ (R02670, EC 1.11.1.21, 1.11.1.6). Catalysed by catalase: CWR52_03095, CWR52_07670, CWR52_18505; catalase-peroxidase: katG (CWR52_13165).
* Indolepyruvate => Indole-3-acetaldehyde. Indolepyruvate <=> Indole-3-acetaldehyde + CO2 (R01974, EC 4.1.1.74). Catalysed by indolepyruvate decarboxylase: ipdC (CWR52_19090).
* Indole-3-acetaldehyde => Indole-3-acetate. Indole-3-acetaldehyde + NAD+ + H2O <=> Indole-3-acetate + NADH + H+ (R02678, EC 1.2.1.3). Catalysed by aldehyde dehydrogenase (NAD+): CWR52_09385.
* 2-Oxoadipate => Glutaryl-CoA. 2-Oxoadipate + CoA + NAD+ <=> Glutaryl-CoA + CO2 + NADH + H+ (R01933, EC 1.2.1.-). Catalysed by dihydrolipoyl dehydrogenase: lpdA (CWR52_08430); 2-oxoglutarate dehydrogenase E2 component (dihydrolipoamide succinyltransferase): odhB (CWR52_05845).
* Crotonoyl-CoA => (S)-3-Hydroxybutanoyl-CoA. (S)-3-Hydroxybutanoyl-CoA <=> Crotonoyl-CoA + H2O (R03026, EC 4.2.1.17). Catalysed by enoyl-CoA hydratase: CWR52_01825; 3-hydroxyacyl-CoA dehydrogenase / enoyl-CoA hydratase / 3-hydroxybutyryl-CoA epimerase: fadJ (CWR52_19290); 3-hydroxyacyl-CoA dehydrogenase / enoyl-CoA hydratase / 3-hydroxybutyryl-CoA epimerase / enoyl-CoA isomerase: fadB (CWR52_13690).
* (S)-3-Hydroxybutanoyl-CoA => Acetoacetyl-CoA. (S)-3-Hydroxybutanoyl-CoA + NAD+ <=> Acetoacetyl-CoA + NADH + H+ (R01975, EC 1.1.1.35). Catalysed by 3-hydroxyacyl-CoA dehydrogenase / enoyl-CoA hydratase / 3-hydroxybutyryl-CoA epimerase: fadJ; 3-hydroxyacyl-CoA dehydrogenase / enoyl-CoA hydratase / 3-hydroxybutyryl-CoA epimerase / enoyl-CoA isomerase: fadB.
* Acetoacetyl-CoA => Acetyl-CoA. 2 Acetyl-CoA <=> CoA + Acetoacetyl-CoA (R00238, EC 2.3.1.9). Catalysed by acetyl-CoA C-acetyltransferase: CWR52_02960, CWR52_16855.
* 5-Hydroxyindoleacetaldehyde => 5-Hydroxyindoleacetate. 5-Hydroxyindoleacetaldehyde + NAD+ + H2O <=> 5-Hydroxyindoleacetate + H+ + NADH (R04903, EC 1.2.1.3). Catalysed by aldehyde dehydrogenase (NAD+): CWR52_09385.
